Mycolic acid biosynthesis - Staphylococcus aureus subsp. aureus SA957 (CA-MRSA)
KEGG pathway sauu00074
Organism: Staphylococcus aureus subsp. aureus SA957 (CA-MRSA) (Prokaryotes > Bacteria > Bacilli > Staphylococcus)
The steps and any description are KEGG's general ones. This genome's genes are matched to them by orthology.
Class: Metabolism > Lipid metabolism

Reactions:
Malonyl-CoA + Acyl-carrier protein => Malonyl-[acyl-carrier protein]. Malonyl-CoA + Acyl-carrier protein <=> CoA + Malonyl-[acyl-carrier protein] (R01626, EC 2.3.1.39). Catalysed by [acyl-carrier-protein] S-malonyltransferase: fabD (SA957_1118).
Apo-[acyl-carrier protein] => Acyl-carrier protein. CoA + Apo-[acyl-carrier protein] <=> Adenosine 3',5'-bisphosphate + Acyl-carrier protein (R01625, EC 2.7.8.7). Catalysed by holo-[acyl-carrier protein] synthase: acpS (SA957_1913).

Other genes on the map:
acpP (SA957_1120): acyl carrier protein [K02078]
